Pathway: Naphthalene degradation - Psychrobacillus sp. INOP01
KEGG pathway psyb00626
Organism: Psychrobacillus sp. INOP01 (Prokaryotes > Bacteria > Bacilli > Psychrobacillus)
Projected from a reference pathway through KEGG orthologs, so not all of it need apply to this organism.
Class: Metabolism > Xenobiotics biodegradation and metabolism

[Reactions]
1-Hydroxymethylnaphthalene => 1-Naphthaldehyde. 1-Hydroxymethylnaphthalene + NAD+ <=> 1-Naphthaldehyde + NADH + H+ (R06917, EC 1.1.1.1). Catalysed by S-(hydroxymethyl)glutathione dehydrogenase / alcohol dehydrogenase: KD050_06115, KD050_20270.
(2-Naphthyl)methanol => 2-Naphthaldehyde. (2-Naphthyl)methanol + NAD+ <=> 2-Naphthaldehyde + NADH + H+ (R06927, EC 1.1.1.1). Catalysed by S-(hydroxymethyl)glutathione dehydrogenase / alcohol dehydrogenase: KD050_06115, KD050_20270.
